Histidine metabolism in Thiomicrospira aerophila AL3
Subsystem of KBase model GCF_000227665.2, a genome-scale metabolic model of Thiomicrospira aerophila AL3. It holds 10 reactions and 12 genes.
The model file names no subsystems; reactions are grouped by the subsystem or pathway that their identifiers have in BiGG, VMH, KEGG or MetaCyc, so a group may be only a fragment of its pathway.

1. 5-Amino-2-oxopentanoate:2-oxoglutarate aminotransferase (rxn02320_c0), EC 2.6.1.9
   2-Oxoglutarate + L-histidinol-phosphate ⇌ L-Glutamate + imidazole acetol-phosphate  (cytosol)
   Genes: THIAE_RS04785 and THIAE_RS07410

2. 1-(5-phospho-D-ribosyl)-ATP:diphosphate phospho-alpha-D-ribosyl-transferase (rxn00789_c0), EC 2.4.2.17
   ATP + PRPP → PPi + H+ + Phosphoribosyl-ATP  (cytosol)
   Genes: THIAE_RS07420 or THIAE_RS06905

3. Phosphoribosyl-ATP pyrophosphohydrolase (rxn02834_c0), EC 3.6.1.31
   H2O + Phosphoribosyl-ATP → PPi + 2 H+ + Phosphoribosyl-AMP  (cytosol)
   Genes: THIAE_RS09205 and THIAE_RS09630

4. 1-(5-phospho-D-ribosyl)-AMP 1,6-hydrolase (rxn02835_c0), EC 3.5.4.19
   H2O + Phosphoribosyl-AMP ⇌ phosphoribosylformiminoaicar-phosphate  (cytosol)
   Genes: THIAE_RS09205 and THIAE_RS09630

5. N-(5'-Phospho-D-ribosylformimino)-5-amino-1- (5''-phospho-D-ribosyl)-4-imidazolecarboxamide ketol-isomerase (rxn03175_c0), EC 5.3.1.16
   H+ + phosphoribosylformiminoaicar-phosphate ⇌ phosphoribulosylformimino-AICAR-phosphate  (cytosol)
   Genes: THIAE_RS09620

6. Imidazole-glycerol-3-phosphate synthase (rxn03135_c0), EC 2.4.2.-, 4.1.3.-, 4.3.2.10
   L-Glutamine + phosphoribulosylformimino-AICAR-phosphate → L-Glutamate + 2 H+ + D-erythro-imidazol-glycerol-phosphate + AICAR  (cytosol)
   Genes: THIAE_RS09625 and THIAE_RS09615

7. D-erythro-1-(Imidazol-4-yl)glycerol 3-phosphate hydro-lyase (rxn02473_c0), EC 4.2.1.19
   D-erythro-imidazol-glycerol-phosphate → H2O + imidazole acetol-phosphate  (cytosol)
   Genes: THIAE_RS09610

8. L-Histidinol-phosphate phosphohydrolase (rxn02160_c0), EC 3.1.3.15
   H2O + L-histidinol-phosphate → Phosphate + L-Histidinol  (cytosol)
   Genes: THIAE_RS02865

9. L-Histidinol:NAD+ oxidoreductase (rxn02159_c0), EC 1.1.1.23
   NAD + L-Histidinol ⇌ NADH + H+ + L-Histidinal  (cytosol)
   Genes: THIAE_RS07415

10. L-Histidinal:NAD+ oxidoreductase (rxn00863_c0), EC 1.1.1.23
   H2O + NAD + L-Histidinal → NADH + 2 H+ + L-Histidine  (cytosol)
   Genes: THIAE_RS07415

Genes: THIAE_RS04785, THIAE_RS07410, THIAE_RS07420, THIAE_RS06905, THIAE_RS02865, THIAE_RS07415, THIAE_RS09205, THIAE_RS09630, THIAE_RS09620, THIAE_RS09625, THIAE_RS09615, THIAE_RS09610